Organism: Bos taurus
Category: Metabolic
Propagated by homology from PW037115

Description:
A triglyceride (TG, triacylglycerol, TAG, or triacylglyceride) is an ester derived from glycerol and three fatty acids. Triglycerides are the main constituents of body fat in humans and other animals, as well as vegetable fat. They are also present in the blood to enable the bidirectional transference of adipose fat and blood glucose from the liver, and are a major component of human skin oils. (Wikipedia) De novo biosynthesis of triglycerides is also known as the phosphatidic acid pathway, and it is mainly associated with the liver and adipose tissue. All membrane-localized enzymes are coloured dark green in the image. First, dihydroxyacetone phosphate (or glycerone phosphate) from glycolysis is used by the cytosolic enzyme glycerol-3-phosphate dehydrogenase [NAD(+)] to synthesize sn-glycerol 3-phosphate. Second, the mitochondrial outer membrane enzyme glycerol-3-phosphate acyltransferase esterifies an acyl-group to the sn-1 position of sn-glycerol 3-phosphate to form 1-acyl-sn-glycerol 3-phosphate (lysophosphatidic acid or LPA). The next three steps are localized to the endoplasmic reticulum membrane. The enzyme 1-acyl-sn-glycerol-3-phosphate acyltransferase converts LPA into phosphatidic acid (1,2-diacyl-sn-glycerol 3-phosphate) by esterifying an acyl-group to the sn-2 position of the glycerol backbone. Next, magnesium-dependent phosphatidate phosphatase catalyzes the conversion of phosphatidic acid into diacylglycerol. Last, the enzyme diacylglycerol O-acyltransferase synthesizes triacylglycerol from diacylglycerol and a fatty acyl-CoA.

Reactions among these elements:
1. Dihydroxyacetone phosphate + NADH => Glycerol 3-phosphate + NAD; enzyme: Glycerol-3-phosphate dehydrogenase [NAD(+)], cytoplasmic (GPD1)
2. Docosanoyl-CoA + Glycerol 3-phosphate => Coenzyme A + LysoPA(22:0/0:0); enzyme: Glycerol-3-phosphate acyltransferase (GNPAT)
3. LysoPA(22:0/0:0) + Eicosadienoyl-CoA => Coenzyme A + PA(22:0/20:2(11Z,14Z)); enzyme: 1-Acyl-sn-glycerol-3-phosphate acyltransferase
4. PA(22:0/20:2(11Z,14Z)) + Water => DG(22:0/20:2(11Z,14Z)/0:0) + Phosphate; enzyme: Phosphatidate phosphatase
5. DG(22:0/20:2(11Z,14Z)/0:0) + Linoleoyl-CoA => TG(22:0/20:2(11Z,14Z)/18:2(9Z,12Z)) + Coenzyme A; enzyme: Diacylglycerol O-acyltransferase

Proteins:
Glycerol-3-phosphate dehydrogenase [NAD(+)], cytoplasmic (GPD1, Q5EA88)

Metabolites:
Coenzyme A; DG(22:0/20:2(11Z,14Z)/0:0); Dihydroxyacetone phosphate; Docosanoyl-CoA; Eicosadienoyl-CoA; Glycerol 3-phosphate; Hydrogen Ion; Linoleoyl-CoA; LysoPA(22:0/0:0); NAD; NADH; PA(22:0/20:2(11Z,14Z)); Phosphate; TG(22:0/20:2(11Z,14Z)/18:2(9Z,12Z)); Water

Pathway: De Novo Triacylglycerol Biosynthesis TG(22:0/20:2(11Z,14Z)/18:2(9Z,12Z)) (PW162949)